SRR9220096.asm1 (Gibbons-Lab/2021_microbiome_course_data): Cell Wall/Membrane/Envelope Metabolism
Organism: an organism or community that the file does not name
3 reactions and 3 genes.
The model file names no subsystems; reactions are grouped by the subsystem or pathway that their identifiers have in BiGG, VMH, KEGG or MetaCyc, so a group may be only a fragment of its pathway.

- N-Acetyl-D-glucosamine 1-phosphate + UTP + H+ => Diphosphate + UDP-N-acetyl-D-glucosamine in the cytosol. UDP-N-acetylglucosamine diphosphorylase, encoded by k141_72_138.
- Phosphoenolpyruvate + UDP-N-acetyl-D-glucosamine => Phosphate + UDP-N-acetyl-3-O-(1-carboxyvinyl)-D-glucosamine in the cytosol. UDP-N-acetylglucosamine 1-carboxyvinyltransferase, encoded by k141_45_6.
- Undecaprenyl-diphospho-N-acetylmuramoyl-L-alanyl-gamma-D-glutamyl-L-lysyl-D-alanyl-D-alanine + UDP-N-acetyl-D-glucosamine <=> Undecaprenyl-diphospho-N-acetylmuramoyl-(N-acetylglucosamine)-L-alanyl-gamma-D-glutamyl-L-lysyl-D-alanyl-D-alanine + UDP + H+ in the cytosol. UDP-N-acetylglucosamine-N-acetylmuramyl-(pentapeptide)pyrophosphoryl-undecaprenol N-acetylglucosamine transferase, encoded by k141_53_16.

Genes: k141_45_6, k141_72_138, k141_53_16